Model Exported from COBRA Toolbox (SergioPachonDotor/Methanosarcina-acetivorans-model): Coenzyme M Biosynthesis
Organism: Methanosarcina acetivorans C2A
4 reactions and 2 genes.
The model file names no subsystems; reactions are grouped by the subsystem or pathway that their identifiers have in BiGG, VMH, KEGG or MetaCyc, so a group may be only a fragment of its pathway.

- 3-Sulfopyruvate + H+ => 2-sulfoacetaldehyde + CO2 in the cytoplasm. sulfopyruvate decarboxylase (EC 4.1.1.79), encoded by comE.
- 2-sulfoacetaldehyde + L-Cysteine => 2-(sulfomethyl)thiazolidine-4-carboxylic acid + H2O in the cytoplasm. sulfomethyl thiazolidine synthase, encoded by Unassigned.
- 2-(sulfomethyl)thiazolidine-4-carboxylic acid + H+ + NADH => NAD+ + sulfoethylcysteine in the cytoplasm. sulfoethylcysteine synthase, encoded by Unassigned.
- H2O + sulfoethylcysteine => coenzyme m + Ammonium + Pyruvate in the cytoplasm. coenzyme M synthase, encoded by Unassigned.